# Sulfur relay system - Flavobacterium psychrophilum Z2
KEGG pathway fpsz04122
Organism: Flavobacterium psychrophilum Z2 (Prokaryotes > Bacteria > Bacteroidota > Flavobacterium)
The steps and any description are KEGG's general ones. This genome's genes are matched to them by orthology.
Class: Genetic Information Processing > Folding, sorting and degradation

[Interactions and regulation (reference wiring, genes placed by orthology)]
  AMR72_17880 [iscS] activates AMR72_10370 [TST].
  AMR72_17880 [iscS] activates AMR72_02745 [moeB].

[Genes]
  AMR72_17880: cysteine desulfurase [K04487; EC 2.8.1.7]
  AMR72_10370: sulfurtransferase [K01011; EC 2.8.1.1, 2.8.1.2]
  AMR72_16020: thiouridylase [K00566; EC 2.8.1.13]
  AMR72_02745: thiamine biosynthesis protein ThiF [K21029; EC 2.7.7.80]
  AMR72_02775: thiamine biosynthesis protein ThiS [K03154]
